Model Exported from COBRA Toolbox (emilpaulitz/PCM): phosphatidylglycerol synthesis, chloroplast
Organism: an organism or community that the file does not name
7 reactions and 7 genes.

- O2, oxygen [chloroplast] + 2 H+, proton [chloroplast] + 2 Reduced ferredoxin [chloroplast] + [GP0401] PG(18:1(9Z)/16:0), prokaryotic [chloroplastMembrane] + 45.067 prot_G00206 [chloroplast] → 2 H2O, water [chloroplast] + 2 Oxidized ferredoxin [chloroplast] + [GP0401] PG(18:1(9Z)/16:1(3E)), prokaryotic [chloroplastMembrane]. palmitoyl-glycerolipid 3-E-desaturase (EC 1.14.19.43), encoded by ATKyr_1_1G55170.
- H2O, water [chloroplast] + [GP0501] PGP(18:1(9Z)/16:0), prokaryotic [chloroplastMembrane] + 0.374375 prot_G00831 [chloroplast] → Orthophosphate [chloroplast] + [GP0401] PG(18:1(9Z)/16:0), prokaryotic [chloroplastMembrane]. phosphatidylglycerol-phosphate phosphatase (EC 3.1.3.27), encoded by ATKyr_1_3G53810.
- O2, oxygen [chloroplast] + 2 H+, proton [chloroplast] + 2 Reduced ferredoxin [chloroplast] + [GP0401] PG(18:1(9Z)/16:0), prokaryotic [chloroplastMembrane] + 43.281 prot_G00648 [chloroplast] → 2 H2O, water [chloroplast] + 2 Oxidized ferredoxin [chloroplast] + [GP0401] PG(18:1(9Z)/16:1(3E)), prokaryotic [chloroplastMembrane]. palmitoyl-glycerolipid 3-E-desaturase (EC 1.14.19.43), encoded by ATKyr_1_2G23970.
- O2, oxygen [chloroplast] + 2 H+, proton [chloroplast] + 2 Reduced ferredoxin [chloroplast] + [GP0401] PG(18:1(9Z)/16:1(3E)), prokaryotic [chloroplastMembrane] + 91.6688 prot_G01120 [chloroplast] → 2 H2O, water [chloroplast] + 2 Oxidized ferredoxin [chloroplast] + [GP0401] PG(18:2(9Z,12Z)/16:1(3E)), prokaryotic [chloroplastMembrane]. omega-6 fatty acid desaturase, chloroplastic (EC 1.14.19.23), encoded by ATKyr_1_4G38270.
- O2, oxygen [chloroplast] + 2 H+, proton [chloroplast] + 2 Reduced ferredoxin [chloroplast] + [GP0401] PG(18:2(9Z,12Z)/16:1(3E)), prokaryotic [chloroplastMembrane] + 70.4346 prot_G00665 [chloroplast] → 2 H2O, water [chloroplast] + 2 Oxidized ferredoxin [chloroplast] + [GP0401] PG(18:3(9Z,12Z,15Z)/16:1(3E)), prokaryotic [chloroplastMembrane]. sn-2 acyl-lipid omega-3 desaturase, chloroplastic (EC 1.14.19.35), encoded by ATKyr_1_3G20070.
- O2, oxygen [chloroplast] + 2 H+, proton [chloroplast] + 2 Reduced ferredoxin [chloroplast] + [GP0401] PG(18:2(9Z,12Z)/16:1(3E)), prokaryotic [chloroplastMembrane] + 69.0637 prot_G01348 [chloroplast] → 2 H2O, water [chloroplast] + 2 Oxidized ferredoxin [chloroplast] + [GP0401] PG(18:3(9Z,12Z,15Z)/16:1(3E)), prokaryotic [chloroplastMembrane]. sn-2 acyl-lipid omega-3 desaturase, chloroplastic (EC 1.14.19.35), encoded by ATKyr_1_5G14310.
- O2, oxygen [chloroplast] + 2 H+, proton [chloroplast] + 2 Reduced ferredoxin [chloroplast] + [GP0401] PG(18:1(9Z)/16:0), prokaryotic [chloroplastMembrane] + 49.8987 prot_G01031 [chloroplast] → 2 H2O, water [chloroplast] + 2 Oxidized ferredoxin [chloroplast] + [GP0401] PG(18:1(9Z)/16:1(3E)), prokaryotic [chloroplastMembrane]. palmitoyl-glycerolipid 3-E-desaturase (EC 1.14.19.43), encoded by ATKyr_1_4G34290.

Genes: ATKyr_1_1G55170, ATKyr_1_2G23970, ATKyr_1_4G34290, ATKyr_1_4G38270, ATKyr_1_3G20070, ATKyr_1_5G14310, ATKyr_1_3G53810